De Novo Triacylglycerol Biosynthesis TG(i-15:0/18:1(11Z)/18:3(9Z,12Z,15Z)) (SMP0085672, PW086691)

Organism: Caenorhabditis elegans
Category: Metabolite Pathway / Metabolic

Summary
A triglyceride (TG, triacylglycerol, TAG, or triacylglyceride) is an ester derived from glycerol and three fatty acids. Triglycerides are the main constituents of body fat in humans and other animals, as well as vegetable fat (Wikipedia). De novo biosynthesis of triglycerides is also known as the phosphatidic acid pathway. All membrane-localized enzymes are coloured dark green in the image. First, dihydroxyacetone phosphate (or glycerone phosphate) from glycolysis is used by the cytoplasmic enzyme glycerol-3-phosphate dehydrogenase [NAD(+)] to synthesize sn-glycerol 3-phosphate. Second, the mitochondrial outer membrane enzyme glycerol-3-phosphate acyltransferase esterifies an acyl-group to the sn-1 position of sn-glycerol 3-phosphate to form 1-acyl-sn-glycerol 3-phosphate (lysophosphatidic acid or LPA). The next three steps are localized to the endoplasmic reticulum membrane. The enzyme 1-acyl-sn-glycerol-3-phosphate acyltransferase converts LPA into phosphatidic acid (1,2-diacyl-sn-glycerol 3-phosphate) by esterifying an acyl-group to the sn-2 position of the glycerol backbone. Next, phosphatidate phosphatase catalyzes the conversion of phosphatidic acid into diacylglycerol. Last, the enzyme diacylglycerol O-acyltransferase synthesizes triacylglycerol from diacylglycerol and a fatty acyl-CoA.

Reactions and transport
1. NADH + Dihydroxyacetone phosphate + Hydrogen Ion => NAD + Glycerol 3-phosphate; catalysed by Glycerol-3-phosphate dehydrogenase [NAD(+)], cytoplasmic (gpdh-2)
2. Isopentadecanoyl-CoA + Glycerol 3-phosphate => Coenzyme A + LPA(i-15:0/0:0); catalysed by Probable glycerol-3-phosphate acyltransferase, mitochondrial (acl-6)
3. Transport: LPA(i-15:0/0:0) [Mitochondrial Outer Membrane] => LPA(i-15:0/0:0) [Endoplasmic Reticulum Membrane]
4. LPA(i-15:0/0:0) + cis-Vaccenoyl-CoA => Coenzyme A + PA(i-15:0/18:1(11Z)); catalysed by Putative 1-acyl-sn-glycerol-3-phosphate acyltransferase acl-1 (acl-1)
5. Water + PA(i-15:0/18:1(11Z)) => DG(i-15:0/18:1(11Z)/0:0) + Phosphate; catalysed by LiPIN (Mammalian lipodystrophy associated) homolog (lpin-1)
6. alpha-Linolenoyl-CoA + DG(i-15:0/18:1(11Z)/0:0) => Coenzyme A + TG(i-15:0/18:1(11Z)/18:3(9Z,12Z,15Z)); catalysed by O-acyltransferase (mboa-2)

Linked pathways
Glycolysis via Dihydroxyacetone phosphate

Proteins
Probable glycerol-3-phosphate dehydrogenase 2 (gpdh-2, P34517); O-acyltransferase (mboa-2, Q9NCE1); LiPIN (Mammalian lipodystrophy associated) homolog (lpin-1, Q9XXT5); Putative 1-acyl-sn-glycerol-3-phosphate acyltransferase acl-1 (acl-1, Q93841); Probable glycerol-3-phosphate acyltransferase, mitochondrial (acl-6, Q22949)

Metabolites
Coenzyme A; DG(i-15:0/18:1(11Z)/0:0); Dihydroxyacetone phosphate; Glycerol 3-phosphate; Hydrogen Ion; Isopentadecanoyl-CoA; LPA(i-15:0/0:0); NAD; NADH; PA(i-15:0/18:1(11Z)); Phosphate; TG(i-15:0/18:1(11Z)/18:3(9Z,12Z,15Z)); Water; alpha-Linolenoyl-CoA; cis-Vaccenoyl-CoA

References
PMID 8944226, PMID 28978773, PMID 26121959, PMID 7906398, PMID 9851916, PMID 11171173